v4.1.2 (Halion1/dFBA-Y.lipo): Model specific
Organism: Yarrowia lipolytica
12 reactions.

reaction | equation | compartment | EC | gene rule | PMID
xAMINOACID: Amino acid composition | 0.388 L-alanine + 0.229 L-arginine + 0.259 L-asparagine + 0.259 L-aspartate + 0.047 L-cysteine + 0.316 L-glutamate + 0.316 L-glutamine + 0.283 L-glycine + 0.148 L-histidine + 0.21 L-isoleucine + 0.421 L-leucine + 0.334 L-lysine + 0.148 L-methionine + 0.229 L-phenylalanine + 0.225 L-proline + 0.269 L-serine + 0.292 L-threonine + 0.047 L-tryptophan + 0.148 L-tyrosine + 0.292 L-valine -> protein | cytoplasm | - | - | -
xBIOMASS: Biomass production | 0.0757 AMP + 86.7881 ATP + 0.4068 chitin + 0.0578 CMP + 0.0383 dAMP + 0.0377 dCMP + 0.0377 dGMP + 0.0383 dTMP + 0.093 GMP + 0.0032 trehalose + 0.0623 UMP + 0.4415 (1-3)-beta-D-glucan + 0.1104 mannan + protein + lipids -> 86.7881 ADP + 86.7881 phosphate + biomass | cytoplasm | - | - | -
xMAINTENANCE: Non-growth associated maintenance (NGAM) | ATP -> ADP + phosphate | cytoplasm | - | - | -
xPOOL_AC_EM: Acyl-CoAs pool | 0.003 lauroyl-CoA + 0.002 myristoyl-CoA + 0.19 palmitoyl-CoA + 0.042 stearoyl-CoA + 0.515 oleoyl-CoA + 0.199 linoleoyl-CoA <-> 0.951 acyl-CoA | endoplasmic reticulum membrane | - | - | -
xPOOL_AC_LP: Acyl-CoAs pool | 0.003 lauroyl-CoA + 0.002 myristoyl-CoA + 0.19 palmitoyl-CoA + 0.042 stearoyl-CoA + 0.515 oleoyl-CoA + 0.199 linoleoyl-CoA <-> 0.951 acyl-CoA | lipid particle | - | - | -
xPOOL_AC_MM: Acyl-CoAs pool | 0.515 oleoyl-CoA + 0.199 linoleoyl-CoA + 0.003 lauroyl-CoA + 0.002 myristoyl-CoA + 0.19 palmitoyl-CoA + 0.042 stearoyl-CoA <-> 0.951 acyl-CoA | mitochondrial membrane | - | - | -
xPOOL_FA_EM: Fatty acids pool | 0.003 laurate + 0.002 myristate + 0.19 palmitate + 0.042 stearate + 0.515 oleate + 0.199 linoleate <-> 0.951 fatty acid | endoplasmic reticulum membrane | - | - | -
xPOOL_FA_EN: Fatty acids pool | 0.515 oleate + 0.19 palmitate + 0.042 stearate + 0.003 laurate + 0.002 myristate + 0.199 linoleate <-> 0.951 fatty acid | cell envelope | - | - | -
xPOOL_FA_LP: Fatty acids pool | 0.003 laurate + 0.002 myristate + 0.19 palmitate + 0.042 stearate + 0.515 oleate + 0.199 linoleate <-> 0.951 fatty acid | lipid particle | - | - | -
xLIPID: Lipids pool | 21.176 ergosterol [cytoplasm] + 0.1 ergosteryl palmitoleate [lipid particle] + 0.305 ergosteryl oleate [lipid particle] + 1.967 phosphatidyl-L-serine [endoplasmic reticulum membrane] + 12.51 triglyceride [lipid particle] + 3.152 fatty acid [lipid particle] + 3.6 1-phosphatidyl-1D-myo-inositol [endoplasmic reticulum membrane] + 0.842 cardiolipin [mitochondrial membrane] + 3.399 phosphatidate [lipid particle] + 10.101 phosphatidylethanolamine [lipid particle] + 14.24 phosphatidylcholine [lipid particle] -> 1000 lipids [cytoplasm] | several | - | - | -
xPOOL_FA_MI: Fatty acids pool | 0.003 laurate + 0.002 myristate + 0.19 palmitate + 0.042 stearate + 0.515 oleate + 0.199 linoleate <-> 0.951 fatty acid | mitochondrion | - | - | -
xPOOL_FA_MM: Fatty acids pool | 0.19 palmitate + 0.042 stearate + 0.003 laurate + 0.002 myristate + 0.515 oleate + 0.199 linoleate <-> 0.951 fatty acid | mitochondrial membrane | - | - | -